# Butanoate metabolism - Methanococcus maripaludis X1
KEGG pathway mmd00650
Organism: Methanococcus maripaludis X1 (Prokaryotes > Archaea > Methanobacteriota > Methanococcus)
Derived from the reference map by orthology, which does not show that the pathway is active here.
Class: Metabolism > Carbohydrate metabolism

## Reactions
  Acetyl-CoA <=> Acetoacetyl-CoA. 2 Acetyl-CoA <=> CoA + Acetoacetyl-CoA (R00238, EC 2.3.1.9). Catalysed by acetyl-CoA C-acetyltransferase: GYY_06890.
  Acetoacetyl-CoA + Acetyl-CoA => (S)-3-Hydroxy-3-methylglutaryl-CoA. (S)-3-Hydroxy-3-methylglutaryl-CoA + CoA <=> Acetyl-CoA + H2O + Acetoacetyl-CoA (R01978, EC 2.3.3.10). Catalysed by hydroxymethylglutaryl-CoA synthase: GYY_06885.
  Pyruvate => (S)-2-Acetolactate. (S)-2-Acetolactate + CO2 <=> 2 Pyruvate (R00226, EC 2.2.1.6). Catalysed by acetolactate synthase I/II/III large subunit: GYY_00725, GYY_03210; acetolactate synthase I/III small subunit: ilvH (GYY_03205).
  (S)-2-Acetolactate => (R)-Acetoin. (S)-2-Acetolactate <=> (R)-Acetoin + CO2 (R02948, EC 4.1.1.5). Catalysed by acetolactate decarboxylase: GYY_03405.
  Pyruvate => Acetyl-CoA. 2 Reduced ferredoxin + Acetyl-CoA + CO2 + 2 H+ <=> 2 Oxidized ferredoxin + Pyruvate + CoA (R01196, EC 1.2.7.1, 1.2.7.11). Catalysed by pyruvate ferredoxin oxidoreductase alpha subunit: GYY_08365; pyruvate ferredoxin oxidoreductase beta subunit: GYY_08360; pyruvate ferredoxin oxidoreductase delta subunit: GYY_08370; pyruvate ferredoxin oxidoreductase gamma subunit: GYY_08375; 2-oxoglutarate/2-oxoacid ferredoxin oxidoreductase subunit alpha: GYY_00015, GYY_01570; 2-oxoglutarate/2-oxoacid ferredoxin oxidoreductase subunit beta: GYY_01565, GYY_07405.

## Compounds on the reference map, across all species
Pyruvate; Acetyl-CoA; L-Glutamate; 2-Oxoglutarate; Succinate; Thiamin diphosphate; Fumarate; Butanoyl-CoA; Acetoacetate; Succinate semialdehyde; Butanoic acid; Acetoacetyl-CoA; 4-Aminobutanoate; (S)-3-Hydroxy-3-methylglutaryl-CoA; (R)-Malate; Diacetyl; (R)-Acetoin; Crotonoyl-CoA; 2-Acetolactate; 4-Hydroxybutanoic acid; (R)-3-Hydroxybutanoate; (S)-3-Hydroxybutanoyl-CoA; Maleic acid; Butanal; (S)-Acetoin; Vinylacetyl-CoA; Glutaconyl-1-CoA; Butanoylphosphate; 2-Hydroxyglutarate; (R,R)-Butane-2,3-diol; (S,S)-Butane-2,3-diol; 2-Hydroxyglutaryl-CoA; (R)-3-Hydroxybutanoyl-CoA; (R)-3-((R)-3-Hydroxybutanoyloxy)butanoate; 2-(alpha-Hydroxyethyl)thiamine diphosphate; 1-Butanol; Poly-beta-hydroxybutyrate; 3-Butynoate; 3-Butyn-1-al; 3-Butyn-1-ol
